Riboflavin metabolism in Pseudomonas putida ND6
Subsystem of Path2Models BMID000000142059, a genome-scale metabolic model of Pseudomonas putida ND6. It holds 12 reactions and 11 genes.
The model assigns no subsystems; reactions are grouped by the KEGG pathway of their KEGG reaction, so a group may be only a fragment of its pathway. Arrows are two-way because the pipeline did not curate directions.

1. ATP:FMN adenylyltransferase (MNXR55426_i), EC 2.7.7.2
   H(+) + ATP + flavin mononucleotide <=> diphosphate(3-) + FAD  (intracellular)
   Genes: YSA_06256

2. GTP 7,8-8,9-dihydrolase (diphosphate-forming) (MNXR2835_i), EC 3.5.4.25
   3 H2O + GTP <=> 2 H(+) + diphosphate(3-) + formate + 2,5-diamino-4-hydroxy-6-(5-phosphonatoribosylamino)pyrimidine(3-)  (intracellular)
   Genes: YSA_06051 or YSA_06062 or YSA_09281

3. 2,5-Diamino-6-hydroxy-4-(5-phosphoribosylamino)-pyrimidine 2-aminohydrolase (MNXR1583_i), EC 3.5.4.26
   H(+) + H2O + 2,5-diamino-4-hydroxy-6-(5-phosphonatoribosylamino)pyrimidine(3-) <=> NH4(+) + 5-amino-6-(5-phospho-D-ribosylamino)uracil  (intracellular)
   Genes: YSA_06049

4. 5-amino-6-(5-phosphoribitylamino)uracil:NADP+ 1'-oxidoreductase (MNXR745_i), EC 1.1.1.193
   H(+) + 5-amino-6-(5-phospho-D-ribosylamino)uracil + NADPH <=> 5-amino-6-(5-phospho-D-ribitylamino)uracil + NADP(+)  (intracellular)
   Genes: YSA_06049

5. FMNH2:NADP+ oxidoreductase (MNXR55424_i), EC 1.5.1.-, 1.5.1.29, 1.5.1.38, 1.5.1.39
   2 H(+) + flavin mononucleotide + NADPH <=> FMNH2 + NADP(+)  (intracellular)
   Genes: YSA_05460

6. R09083 (MNXR18583_i), EC 1.14.99.40
   5,6-dimethylbenzimidazole + H2O + D-erythrose 4-phosphate(2-) <=> FMNH2 + dioxygen  (intracellular)
   Genes: YSA_02431

7. FMNH2:NAD+ oxidoreductase (MNXR55427_i), EC 1.5.1.-, 1.5.1.29, 1.5.1.39, 1.5.1.41, 1.5.1.42
   2 H(+) + NADH(2-) + flavin mononucleotide <=> FMNH2 + NAD(+)  (intracellular)
   Genes: YSA_05460

8. D-ribulose 5-phosphate formate-lyase (L-3,4-dihydroxybutan-2-one 4-phosphate-forming) (MNXR55201_i), EC 4.1.99.12
   H(+) + 1-deoxy-L-glycero-tetrulose 4-phosphate + formate <=> D-ribulose 5-phosphate(2-)  (intracellular)
   Genes: YSA_06051 or YSA_06072 or YSA_09281

9. ATP:riboflavin 5'-phosphotransferase (MNXR55877_i), EC 2.7.1.26
   H(+) + flavin mononucleotide + ADP <=> riboflavin + ATP  (intracellular)
   Genes: YSA_06256

10. 6,7-Dimethyl-8-(1-D-ribityl)lumazine:6,7-dimethyl-8-(1-D-ribityl)lumazine 2,3-butanediyltransferase (MNXR4584_i), EC 2.5.1.9
   H(+) + riboflavin + 5-amino-6-(D-ribitylamino)uracil <=> H(+) + 2 6,7-dimethyl-8-(1-D-ribityl)lumazine  (intracellular)
   Genes: YSA_06050 or YSA_10054

11. 5-amino-6-(D-ribitylamino)uracil butanedionetransferase (MNXR55878_i), EC 2.5.1.78, 2.5.1.9
   H(+) + 6,7-dimethyl-8-(1-D-ribityl)lumazine + 2 H2O + phosphate <=> H(+) + 1-deoxy-L-glycero-tetrulose 4-phosphate + 5-amino-6-(D-ribitylamino)uracil  (intracellular)
   Genes: YSA_06053

12. CTP:riboflavin 5'-phosphotransferase (MNXR57281_i), EC 2.7.1.161
   H(+) + CDP + flavin mononucleotide <=> riboflavin + CTP(3-)  (intracellular)
   Genes: YSA_06256